Lysine biosynthesis in Staphylococcus aureus subsp. aureus str. Newman
Subsystem of 426430.24 (emmamglass/PATHGENN), a genome-scale metabolic model of Staphylococcus aureus subsp. aureus str. Newman. It holds 11 reactions and 17 genes.
The model file names no subsystems; reactions are grouped by the subsystem or pathway that their identifiers have in BiGG, VMH, KEGG or MetaCyc, so a group may be only a fragment of its pathway.
The model names genes by KEGG entries, such as cazo:G3A45_01270. These are probably homologs, not this organism's own genes.

- 2-Oxoglutarate + L-2-Aminoadipate ⇌ 2-Oxoadipate + L-Glutamate in the cytosol. 2-Aminoadipic Aminotransferase (EC 2.6.1.39), encoded by cazo:G3A45_01270 or cad:Curi_c14420 or cfm:BJL90_18620.
- 2-Oxoglutarate + N-acetyl-LL-2,6-diaminopimelate ⇌ L-Glutamate + L-2-Acetamido-6-oxopimelate in the cytosol. Acetyl-L,L-diaminopimelate aminotransferase (EC 2.6.1.-), encoded by sac:SACOL1058.
- H2O + Acetyl-CoA + tetrahydrodipicolinate ⇌ L-2-Acetamido-6-oxopimelate + CoA in the cytosol. Acetyl-CoA:L-2,3,4,5-tetrahydrodipicolinate N2-acetyltransferase (EC 2.3.1.89), encoded by sae:NWMN_1308 or wei:EQG49_11605.
- tetrahydrodipicolinate + NAD ⇌ Dihydrodipicolinate + NADH + H+ in the cytosol. (S)-2,3,4,5-tetrahydropyridine-2,6-dicarboxylate:NAD(P)+ oxidoreductase (EC 1.3.1.26), encoded by sac:SACOL1431.
- NADP + tetrahydrodipicolinate ⇌ NADPH + H+ + Dihydrodipicolinate in the cytosol. (S)-2,3,4,5-tetrahydropyridine-2,6-dicarboxylate:NAD(P)+ oxidoreductase (EC 1.3.1.26), encoded by sac:SACOL1431.
- N-acetyl-LL-2,6-diaminopimelate + H2O ⇌ LL-2,6-Diaminopimelate + Acetate in the cytosol. N6-Acetyl-LL-2,6-diaminoheptanedioate amidohydrolase (EC 3.5.1.47), encoded by roc:HF520_15070.
- N-Succinyl-L-2,6-diaminopimelate + H2O ⇌ Succinate + LL-2,6-Diaminopimelate in the cytosol. N-Succinyl-LL-2,6-diaminoheptanedioate amidohydrolase (EC 3.5.1.18), encoded by sau:SA1572 or sao:SAOUHSC_02244 or lpak:GDS87_09875.
- LL-2,6-Diaminopimelate ⇌ meso-2,6-Diaminopimelate in the cytosol. LL-2,6-Diaminoheptanedioate 2-epimerase (EC 5.1.1.7), no gene assigned.
- meso-2,6-Diaminopimelate + H+ → L-Lysine + CO2 in the cytosol. DAP-decarboxylase (EC 4.1.1.20), encoded by sae:NWMN_1311 or kor:AWR26_22145.
- ATP + meso-2,6-Diaminopimelate + UDP-N-acetylmuramoyl-L-alanyl-D-glutamate → UDP-N-acetylmuramoyl-L-alanyl-D-gamma-glutamyl-meso-2-6-diaminopimelate + ADP + Phosphate + H+ in the cytosol. Udp-N-Acetylmuramoyl-L-Alanyl-D-Glutamate:(L)-Meso-2,6-Diaminoheptanedioate Gamma-Ligase (Adp-Forming) (EC 6.3.2.13), no gene assigned.
- Ala-Ala + UDP-N-acetylmuramoyl-L-alanyl-D-gamma-glutamyl-meso-2-6-diaminopimelate + ATP ⇌ UDP-N-acetylmuramoyl-L-alanyl-D-glutamyl-6-carboxy-L-lysyl-D-alanyl- D-alanine + ADP + Phosphate + H+ in the cytosol. UDP-N-acetylmuramoyl-L-alanyl-D-glutamyl-meso-2,6-diaminopimeloyl-D-alanyl-D-alanine synthetase (EC 6.3.2.10, 6.3.2.15), encoded by hmo:HM1_1592 or slac:SKTS_14590 or halk:CUU95_12670 or sac:SACOL2073.